# Cysteine and methionine metabolism - Acetobacter pasteurianus IFO 3283-01-42C
KEGG pathway apw00270
Organism: Acetobacter pasteurianus IFO 3283-01-42C (Prokaryotes > Bacteria > Alphaproteobacteria > Acetobacter)
Projected from a reference pathway through KEGG orthologs, so not all of it need apply to this organism.
Class: Metabolism > Amino acid metabolism

Cysteine and methionine are sulfur-containing amino acids. Cysteine is synthesized from serine through different pathways in different organism groups. In bacteria and plants, cysteine is converted from serine (via acetylserine) by transfer of hydrogen sulfide. In animals, methionine-derived homocysteine is used as sulfur source and its condensation product with serine (cystathionine) is converted to cysteine. Cysteine is metabolized to pyruvate in multiple routes. Methionine is an essential amino acid, which animals cannot synthesize. In bacteria and plants, methionine is synthesized from aspartate. S-Adenosylmethionine (SAM), synthesized from methionine and ATP, is a methyl group donor in many important transfer reactions including DNA methylation for regulation of gene expression. SAM may also be used to regenerate methionine in the methionine salvage pathway.

Cysteine biosynthesis, serine => cysteine (module M00021, complete in this genome)
Step 1: L-Serine <=> O-Acetyl-L-serine. L-Serine + Acetyl-CoA <=> O-Acetyl-L-serine + CoA (R00586, EC 2.3.1.30). Catalysed by serine O-acetyltransferase: APA42C_17720.
Step 2: O-Acetyl-L-serine + Hydrogen sulfide => L-Cysteine. O-Acetyl-L-serine + Hydrogen sulfide <=> L-Cysteine + Acetate (R00897, EC 2.5.1.47). Catalysed by cysteine synthase: APA42C_07480, APA42C_22700.

Methionine salvage pathway (module M00034, partly present)
Step 1: L-Methionine => S-Adenosyl-L-methionine. Orthophosphate + Diphosphate + S-Adenosyl-L-methionine <=> ATP + L-Methionine + H2O (R00177, EC 2.5.1.6). Catalysed by S-adenosylmethionine synthetase: APA42C_02930.
Step 2: S-Adenosyl-L-methionine => S-Adenosylmethioninamine. S-Adenosyl-L-methionine + H+ <=> S-Adenosylmethioninamine + CO2 (R00178, EC 4.1.1.50). Catalysed by S-adenosylmethionine decarboxylase: APA42C_24260.
Step 3: S-Adenosylmethioninamine => 5'-Methylthioadenosine. S-Adenosylmethioninamine + Putrescine <=> 5'-Methylthioadenosine + Spermidine (R01920, EC 2.5.1.16). Catalysed by spermidine synthase: APA42C_24250.
Step 4: 5'-Methylthioadenosine => 5-Methylthio-D-ribose. 5'-Methylthioadenosine + H2O <=> Adenine + 5-Methylthio-D-ribose (R01401, EC 3.2.2.9). Catalysed by adenosylhomocysteine nucleosidase: APA42C_01940.
Step 5: 5-Methylthio-D-ribose => S-Methyl-5-thio-D-ribose 1-phosphate. Reaction R04143. No gene is listed for this step.
* Alternative to steps 4-5: 5'-Methylthioadenosine => S-Methyl-5-thio-D-ribose 1-phosphate. 5'-Methylthioadenosine + Orthophosphate <=> Adenine + S-Methyl-5-thio-D-ribose 1-phosphate (R01402, EC 2.4.2.28). Catalysed by 5'-methylthioadenosine phosphorylase: APA42C_08090; purine-nucleoside/S-methyl-5'-thioadenosine phosphorylase / adenosine deaminase: APA42C_23010.
Step 6: S-Methyl-5-thio-D-ribose 1-phosphate <=> S-Methyl-5-thio-D-ribulose 1-phosphate (R04420, EC 5.3.1.23). Catalysed by methylthioribose-1-phosphate isomerase: APA42C_22670.
Step 7: S-Methyl-5-thio-D-ribulose 1-phosphate => 2,3-Diketo-5-methylthiopentyl-1-phosphate. S-Methyl-5-thio-D-ribulose 1-phosphate <=> 2,3-Diketo-5-methylthiopentyl-1-phosphate + H2O (R07392, EC 4.2.1.109). Catalysed by methylthioribulose-1-phosphate dehydratase: APA42C_07340.
Step 8: 2,3-Diketo-5-methylthiopentyl-1-phosphate => 2-Hydroxy-3-keto-5-methylthiopentenyl-1-phosphate. Reaction R07393. No gene is listed for this step.
Step 9: 2-Hydroxy-3-keto-5-methylthiopentenyl-1-phosphate => 1,2-Dihydroxy-5-(methylthio)pent-1-en-3-one. Reaction R07394. No gene is listed for this step.
* Alternative to steps 8-9: 2,3-Diketo-5-methylthiopentyl-1-phosphate => 1,2-Dihydroxy-5-(methylthio)pent-1-en-3-one. 2,3-Diketo-5-methylthiopentyl-1-phosphate + H2O <=> 1,2-Dihydroxy-5-(methylthio)pent-1-en-3-one + Orthophosphate (R07395, EC 3.1.3.77). Catalysed by enolase-phosphatase E1: APA42C_07360.
Step 10: 1,2-Dihydroxy-5-(methylthio)pent-1-en-3-one => 4-Methylthio-2-oxobutanoic acid. 1,2-Dihydroxy-5-(methylthio)pent-1-en-3-one + Oxygen <=> 4-Methylthio-2-oxobutanoic acid + Formate (R07364, EC 1.13.11.54). Catalysed by 1,2-dihydroxy-3-keto-5-methylthiopentene dioxygenase: APA42C_07350.
Step 11: 4-Methylthio-2-oxobutanoic acid => L-Methionine. Reaction R07396 or R12507. No gene is listed for this step.

Methionine biosynthesis, aspartate => homoserine => methionine (module M00017, partly present)
Step 1: L-Aspartate => 4-Phospho-L-aspartate. ATP + L-Aspartate <=> ADP + 4-Phospho-L-aspartate (R00480, EC 2.7.2.4). Catalysed by aspartate kinase: APA42C_11270.
Step 2: 4-Phospho-L-aspartate => L-Aspartate 4-semialdehyde. L-Aspartate 4-semialdehyde + Orthophosphate + NADP+ <=> 4-Phospho-L-aspartate + NADPH + H+ (R02291, EC 1.2.1.11). Catalysed by aspartate-semialdehyde dehydrogenase: APA42C_00300.
Step 3: L-Aspartate 4-semialdehyde <=> L-Homoserine. L-Homoserine + NAD+ <=> L-Aspartate 4-semialdehyde + NADH + H+ (R01773, EC 1.1.1.3). Catalysed by homoserine dehydrogenase: APA42C_21340. Alternatively: L-Homoserine + NADP+ <=> L-Aspartate 4-semialdehyde + NADPH + H+ (R01775, EC 1.1.1.3). Catalysed by homoserine dehydrogenase: APA42C_21340.
Step 4: L-Homoserine <=> O-Succinyl-L-homoserine. Succinyl-CoA + L-Homoserine <=> CoA + O-Succinyl-L-homoserine (R01777, EC 2.3.1.46). Catalysed by homoserine O-acetyltransferase/O-succinyltransferase: APA42C_06370.
Step 5: O-Succinyl-L-homoserine => L-Cystathionine. Reaction R03260. No gene is listed for this step.
Step 6: From the product of step 3: L-Homoserine => O-Phospho-L-homoserine. Reaction R01771. No gene is listed for this step.
Step 7: O-Phospho-L-homoserine => L-Cystathionine. Reaction R13363. No gene is listed for this step.
Step 8: L-Cystathionine => L-Homocysteine. L-Cystathionine + H2O <=> L-Homocysteine + Ammonia + Pyruvate (R01286, EC 4.4.1.13). Catalysed by cysteine-S-conjugate beta-lyase: APA42C_11930.
Step 9: L-Homocysteine => L-Methionine. 5-Methyltetrahydrofolate + L-Homocysteine <=> Tetrahydrofolate + L-Methionine (R00946, EC 2.1.1.13). Catalysed by 5-methyltetrahydrofolate--homocysteine methyltransferase: APA42C_24490. Alternatively: 5-Methyltetrahydropteroyltri-L-glutamate + L-Homocysteine <=> Tetrahydropteroyltri-L-glutamate + L-Methionine (R04405, EC 2.1.1.14). Catalysed by 5-methyltetrahydropteroyltriglutamate--homocysteine methyltransferase: APA42C_42270.

Further reactions
* S-Adenosyl-L-homocysteine => S-Ribosyl-L-homocysteine. S-Adenosyl-L-homocysteine + H2O <=> S-Ribosyl-L-homocysteine + Adenine (R00194, EC 3.2.2.9). Catalysed by adenosylhomocysteine nucleosidase: APA42C_01940.
* S-Adenosyl-L-homocysteine => L-Homocysteine. S-Adenosyl-L-homocysteine + H2O <=> Adenosine + L-Homocysteine (R00192, EC 3.13.2.1). Catalysed by adenosylhomocysteinase: APA42C_07710.
* 1,2-Dihydroxy-5-(methylthio)pent-1-en-3-one => 3-(Methylthio)propanoate. 1,2-Dihydroxy-5-(methylthio)pent-1-en-3-one + Oxygen <=> 3-(Methylthio)propanoate + Formate + CO (R07363, EC 1.13.11.53). Catalysed by 1,2-dihydroxy-3-keto-5-methylthiopentene dioxygenase: APA42C_07350.
* L-Homoserine => O-Acetyl-L-homoserine. Acetyl-CoA + L-Homoserine <=> CoA + O-Acetyl-L-homoserine (R01776, EC 2.3.1.31). Catalysed by homoserine O-acetyltransferase/O-succinyltransferase: APA42C_06370.
* 2-Oxobutanoate <=> (S)-2-Aminobutanoate. (S)-2-Aminobutanoate + 2-Oxoglutarate <=> 2-Oxobutanoate + L-Glutamate (R10991, EC 2.6.1.42). Catalysed by branched-chain amino acid aminotransferase: APA42C_19460, APA42C_21420.
* (S)-2-Aminobutanoate => gamma-L-Glutamyl-L-2-aminobutyrate. ATP + L-Glutamate + (S)-2-Aminobutanoate <=> ADP + Orthophosphate + gamma-L-Glutamyl-L-2-aminobutyrate (R10993, EC 6.3.2.2). Catalysed by glutamate---cysteine ligase: APA42C_17270.
* O-Succinyl-L-homoserine => L-Homocysteine. O-Succinyl-L-homoserine + Hydrogen sulfide <=> L-Homocysteine + Succinate (R01288, EC 2.5.1.-). Catalysed by O-succinylhomoserine sulfhydrylase: APA42C_18390.
* L-Cysteine <=> Pyruvate. L-Cysteine + H2O <=> Hydrogen sulfide + Pyruvate + Ammonia (R00782, EC 4.4.1.13). Catalysed by cysteine-S-conjugate beta-lyase: APA42C_11930.
* 3-Sulfino-L-alanine <=> L-Alanine + Sulfur dioxide (R00863, EC 4.1.1.12). Catalysed by aspartate 4-decarboxylase: APA42C_04430, APA42C_15490.
* 3-Sulfino-L-alanine => 3-Sulfinylpyruvate. 3-Sulfino-L-alanine + 2-Oxoglutarate <=> 3-Sulfinylpyruvate + L-Glutamate (R02619, EC 2.6.1.1). Catalysed by aspartate aminotransferase: APA42C_19530, APA42C_19540, APA42C_20750.
* Mercaptopyruvate => Pyruvate. Mercaptopyruvate + Thioredoxin <=> Hydrogen sulfide + Pyruvate + Thioredoxin disulfide (R03105, EC 2.8.1.2). Catalysed by thiosulfate/3-mercaptopyruvate sulfurtransferase: APA42C_03780, APA42C_11940.
* L-Cysteine <=> Mercaptopyruvate. L-Cysteine + 2-Oxoglutarate <=> Mercaptopyruvate + Glutamate (R00896, EC 2.6.1.1). Catalysed by aspartate aminotransferase: APA42C_19530, APA42C_19540, APA42C_20750.
* L-Cysteate <=> 3-Sulfopyruvate. L-Cysteate + 2-Oxoglutarate <=> 3-Sulfopyruvate + L-Glutamate (R02433, EC 2.6.1.1). Catalysed by aspartate aminotransferase: APA42C_19530, APA42C_19540, APA42C_20750.
* L-Cystine => Thiocysteine. L-Cystine + H2O <=> Pyruvate + Ammonia + Thiocysteine (R02408, EC 4.4.1.13). Catalysed by cysteine-S-conjugate beta-lyase: APA42C_11930.
* O-Phospho-L-serine <=> 3-Phosphonooxypyruvate. O-Phospho-L-serine + 2-Oxoglutarate <=> 3-Phosphonooxypyruvate + L-Glutamate (R04173, EC 2.6.1.52). Catalysed by phosphoserine aminotransferase: APA42C_00230.
* 3-Phosphonooxypyruvate <=> 3-Phospho-D-glycerate. 3-Phospho-D-glycerate + NAD+ <=> 3-Phosphonooxypyruvate + NADH + H+ (R01513, EC 1.1.1.95). Catalysed by D-3-phosphoglycerate dehydrogenase / 2-oxoglutarate reductase: APA42C_11910.
* O-Phospho-L-serine => L-Cysteine. O-Phospho-L-serine + Hydrogen sulfide <=> L-Cysteine + Orthophosphate (R07274, EC 2.5.1.47). Catalysed by cysteine synthase: APA42C_07480, APA42C_22700.

Modules complete in this genome
* Cysteine biosynthesis, serine => cysteine (M00021)
